A KEGG organism pathway
Organism: Bdellovibrio bacteriovorus HD100 (Prokaryotes > Bacteria > Bdellovibrionota > Bdellovibrio)
The steps and any description are KEGG's general ones. This genome's genes are matched to them by orthology.

[Genes]
  rpoB (Bd2984): DNA-directed RNA polymerase beta chain [K03043; EC 2.7.7.6]
  rpoC (Bd2983): DNA-directed RNA polymerase, beta' subunit [K03046; EC 2.7.7.6]
  rpoA (Bd2950): DNA-directed RNA polymerase, alpha subunit [K03040; EC 2.7.7.6]
  rnpO (Bd1569): putative DNA-directed RNA polymerase, omega subunit [K03060; EC 2.7.7.6]

The pathway described above: RNA polymerase - Bdellovibrio bacteriovorus HD100
KEGG pathway bba03020
Class: Genetic Information Processing > Transcription
